One subsystem of MGYG000315127.gff (ParkinsonLab/ChickenGIT_modeling), a genome-scale metabolic model of an organism or community that the file does not name: 6 reactions and 1 gene.

1. 4-hydroxybenzaldehyde:NAD+ oxidoreductase, EC 1.2.1.28
   H2O + NAD + p-Hydroxybenzaldehyde <=> 2 H+ + NADH + 4-Hydroxybenzoate  (cytosol)

2. Benzaldehyde:NAD+ oxidoreductase, EC 1.2.1.28
   H2O + NAD + Benzaldehyde <=> 2 H+ + NADH + Benzoate  (cytosol)
   Genes: MGYG000315127_13_36940_38364

3. p-Methylbenzaldehyde:NADP+ oxidoreductase, EC 1.2.1.28
   H2O + NADP + p-Tolualdehyde <=> 2 H+ + NADPH + Toluate  (cytosol)

4. rxn03934, EC 1.2.1.28
   H2O + NADP + o-Tolualdehyde <=> 2 H+ + NADPH + o-Toluate  (cytosol)

5. rxn03935, EC 1.2.1.28
   H2O + NADP + m-Tolualdehyde <=> 2 H+ + NADPH + m-toluate  (cytosol)

6. 3-hydroxybenzaldehyde:NAD+ oxidoreductase, EC 1.2.1.28
   H2O + NAD + 3-Hydroxybenzaldehyde <=> 2 H+ + NADH + 3-Hydroxybenzoate  (cytosol)

Subsystem: D-phenylglycine degradation